Cardiolipin Biosynthesis CL(i-13:0/i-19:0/a-21:0/22:0) (SMP0473169)

Organism: Homo sapiens
Category: Metabolite Pathway / Metabolic

Description:
Cardiolipin (CL) is an important component of the inner mitochondrial membrane where it constitutes about 20% of the total lipid composition. It is essential for the optimal function of numerous enzymes that are involved in mitochondrial energy metabolism (Wikipedia). Cardiolipin biosynthesis occurs mainly in the mitochondria, but there also exists an alternative synthesis route for CDP-diacylglycerol that takes place in the endoplasmic reticulum. This second route may supplement this pathway. All membrane-localized enzymes are coloured dark green in the image. First, dihydroxyacetone phosphate (or glycerone phosphate) from glycolysis is used by the cytosolic enzyme glycerol-3-phosphate dehydrogenase [NAD(+)] to synthesize sn-glycerol 3-phosphate. Second, the mitochondrial outer membrane enzyme glycerol-3-phosphate acyltransferase esterifies an acyl-group to the sn-1 position of sn-glycerol 3-phosphate to form 1-acyl-sn-glycerol 3-phosphate (lysophosphatidic acid or LPA). Third, the enzyme 1-acyl-sn-glycerol-3-phosphate acyltransferase converts LPA into phosphatidic acid (PA or 1,2-diacyl-sn-glycerol 3-phosphate) by esterifying an acyl-group to the sn-2 position of the glycerol backbone. PA is then transferred to the inner mitochondrial membrane to continue cardiolipin synthesis. Fourth, magnesium-dependent phosphatidate cytidylyltransferase catalyzes the conversion of PA into CDP-diacylglycerol. Fifth, CDP-diacylglycerol--glycerol-3-phosphate 3-phosphatidyltransferase synthesizes phosphatidylglycerophosphate (PGP). Sixth, phosphatidylglycerophosphatase and protein-tyrosine phosphatase dephosphorylates PGP to form phosphatidylglycerol (PG). Last, cardiolipin synthase catalyzes the synthesis of cardiolipin by transferring a phosphatidyl group from a second CDP-diacylglycerol to PG. It requires a divalent metal cation cofactor.

References:
PMID 16678169, PMID 21173190, PMID 22409430, PMID 18238778, PMID 16460752, PMID 24549054, PMID 7772607, PMID 14702039, PMID 17974005